Phenylalanine metabolism in Xanthomonas oryzae pv. oryzae KACC 10331
Subsystem of KBase model GCF_000007385.1, a genome-scale metabolic model of Xanthomonas oryzae pv. oryzae KACC 10331. It holds 6 reactions and 13 genes.
The model file names no subsystems; reactions are grouped by the subsystem or pathway that their identifiers have in BiGG, VMH, KEGG or MetaCyc, so a group may be only a fragment of its pathway.

1. 2-phenylacetamide amidohydrolase, EC 3.5.1.4
   H2O + H+ + 2-Phenylacetamide <-> NH3 + PACT  (cytosol)
   Genes: XOO_RS10620

2. L-Phenylalanine,tetrahydrobiopterin:oxygen oxidoreductase (4-hydroxylating), EC 1.14.16.1
   O2 + L-Phenylalanine + Tetrahydrobiopterin -> H2O + L-Tyrosine + Dihydrobiopterin  (cytosol)
   Genes: XOO_RS01255

3. (S)-3-hydroxyacyl-CoA:NAD+ oxidoreductase, EC 1.1.1.157, 1.1.1.35
   NAD + 4 H+ + (3S)-3-Hydroxyadipyl-CoA <-> NADH + 3-Oxoadipyl-CoA  (cytosol)
   Genes: XOO_RS12465 and XOO_RS09030 and XOO_RS09050

4. 4-hydroxy-2-oxopentanoate pyruvate-lyase (acetaldehyde-forming), EC 4.1.3.39
   Pyruvate + Acetaldehyde <-> 4-Hydroxy-2-oxovalerate  (cytosol)
   Genes: XOO_RS06600

5. L-Phenylalanine:2-oxoglutarate aminotransferase, EC 2.6.1.1, 2.6.1.5, 2.6.1.57
   2-Oxoglutarate + L-Phenylalanine <-> L-Glutamate + Phenylpyruvate  (cytosol)
   Genes: XOO_RS11030 or (XOO_RS05940 and XOO_RS11880 and XOO_RS05930 and XOO_RS05935) or XOO_RS00085

6. Phenylpyruvate:oxygen oxidoreductase (hydroxylating,decarboxylating), EC 1.13.11.27
   O2 + Phenylpyruvate -> CO2 + 2-Hydroxyphenylacetate  (cytosol)
   Genes: XOO_RS20150